Mus musculus (SchroederLabWSU/ecMMU1868-TPS): Transport, extracellular (part 22 of 36)
Organism: Mus musculus
6163 reactions and 291 genes.

3392. Transport of ArgProMet, Extracellular
   Arginyl-Prolyl-Methionine [extracellular] + H+ [extracellular] + 0.161566 prot_Q8VEK9 [cytoplasm] => Arginyl-Prolyl-Methionine [cytoplasm] + H+ [cytoplasm]
   Genes: Slc15a2

3393. Transport of ArgProMet, Extracellular (reversible)
   Arginyl-Prolyl-Methionine [cytoplasm] + H+ [cytoplasm] + 0.161566 prot_Q8VEK9 [cytoplasm] => Arginyl-Prolyl-Methionine [extracellular] + H+ [extracellular]
   Genes: Slc15a2

3394. Transport of ArgProThr, Extracellular
   Arginyl-Prolyl-Threonine [extracellular] + H+ [extracellular] + 3.37136 prot_Q14BA3 [cytoplasm] => Arginyl-Prolyl-Threonine [cytoplasm] + H+ [cytoplasm]
   Genes: Slc15a1

3395. Transport of ArgProThr, Extracellular (reversible)
   Arginyl-Prolyl-Threonine [cytoplasm] + H+ [cytoplasm] + 3.37136 prot_Q14BA3 [cytoplasm] => Arginyl-Prolyl-Threonine [extracellular] + H+ [extracellular]
   Genes: Slc15a1

3396. Transport of ArgProThr, Extracellular
   Arginyl-Prolyl-Threonine [extracellular] + H+ [extracellular] + 0.290851 prot_Q8VEK9 [cytoplasm] => Arginyl-Prolyl-Threonine [cytoplasm] + H+ [cytoplasm]
   Genes: Slc15a2

3397. Transport of ArgProThr, Extracellular (reversible)
   Arginyl-Prolyl-Threonine [cytoplasm] + H+ [cytoplasm] + 0.290851 prot_Q8VEK9 [cytoplasm] => Arginyl-Prolyl-Threonine [extracellular] + H+ [extracellular]
   Genes: Slc15a2

3398. Transport of ArgSerSer, Extracellular
   Arginyl-Seryl-Serine [extracellular] + H+ [extracellular] + 4.25498 prot_Q14BA3 [cytoplasm] => Arginyl-Seryl-Serine [cytoplasm] + H+ [cytoplasm]
   Genes: Slc15a1

3399. Transport of ArgSerSer, Extracellular (reversible)
   Arginyl-Seryl-Serine [cytoplasm] + H+ [cytoplasm] + 4.25498 prot_Q14BA3 [cytoplasm] => Arginyl-Seryl-Serine [extracellular] + H+ [extracellular]
   Genes: Slc15a1

3400. Transport of ArgSerSer, Extracellular
   Arginyl-Seryl-Serine [extracellular] + H+ [extracellular] + 0.634995 prot_Q8VEK9 [cytoplasm] => Arginyl-Seryl-Serine [cytoplasm] + H+ [cytoplasm]
   Genes: Slc15a2

3401. Transport of ArgSerSer, Extracellular (reversible)
   Arginyl-Seryl-Serine [cytoplasm] + H+ [cytoplasm] + 0.634995 prot_Q8VEK9 [cytoplasm] => Arginyl-Seryl-Serine [extracellular] + H+ [extracellular]
   Genes: Slc15a2

3402. Transport of ArgtyrVal, Extracellular
   Argtyrval [extracellular] + H+ [extracellular] + 2.35993 prot_Q14BA3 [cytoplasm] => Argtyrval [cytoplasm] + H+ [cytoplasm]
   Genes: Slc15a1

3403. Transport of ArgtyrVal, Extracellular (reversible)
   Argtyrval [cytoplasm] + H+ [cytoplasm] + 2.35993 prot_Q14BA3 [cytoplasm] => Argtyrval [extracellular] + H+ [extracellular]
   Genes: Slc15a1

3404. Transport of ArgtyrVal, Extracellular
   Argtyrval [extracellular] + H+ [extracellular] + 0.815631 prot_Q8VEK9 [cytoplasm] => Argtyrval [cytoplasm] + H+ [cytoplasm]
   Genes: Slc15a2

3405. Transport of ArgtyrVal, Extracellular (reversible)
   Argtyrval [cytoplasm] + H+ [cytoplasm] + 0.815631 prot_Q8VEK9 [cytoplasm] => Argtyrval [extracellular] + H+ [extracellular]
   Genes: Slc15a2

3406. Transport of ArgValCys, Extracellular
   Arginyl-Valyl-Cysteine [extracellular] + H+ [extracellular] + 6.04686 prot_Q14BA3 [cytoplasm] => Arginyl-Valyl-Cysteine [cytoplasm] + H+ [cytoplasm]
   Genes: Slc15a1

3407. Transport of ArgValCys, Extracellular (reversible)
   Arginyl-Valyl-Cysteine [cytoplasm] + H+ [cytoplasm] + 6.04686 prot_Q14BA3 [cytoplasm] => Arginyl-Valyl-Cysteine [extracellular] + H+ [extracellular]
   Genes: Slc15a1

3408. Transport of ArgValCys, Extracellular
   Arginyl-Valyl-Cysteine [extracellular] + H+ [extracellular] + 0.515348 prot_Q8VEK9 [cytoplasm] => Arginyl-Valyl-Cysteine [cytoplasm] + H+ [cytoplasm]
   Genes: Slc15a2

3409. Transport of ArgValCys, Extracellular (reversible)
   Arginyl-Valyl-Cysteine [cytoplasm] + H+ [cytoplasm] + 0.515348 prot_Q8VEK9 [cytoplasm] => Arginyl-Valyl-Cysteine [extracellular] + H+ [extracellular]
   Genes: Slc15a2

3410. Transport of ArgValTrp, Extracellular
   Arginyl-Valyl-Tryptophan [extracellular] + H+ [extracellular] + 5.70016 prot_Q14BA3 [cytoplasm] => Arginyl-Valyl-Tryptophan [cytoplasm] + H+ [cytoplasm]
   Genes: Slc15a1

3411. Transport of ArgValTrp, Extracellular (reversible)
   Arginyl-Valyl-Tryptophan [cytoplasm] + H+ [cytoplasm] + 5.70016 prot_Q14BA3 [cytoplasm] => Arginyl-Valyl-Tryptophan [extracellular] + H+ [extracellular]
   Genes: Slc15a1

3412. Transport of ArgValTrp, Extracellular
   Arginyl-Valyl-Tryptophan [extracellular] + H+ [extracellular] + 0.70348 prot_Q8VEK9 [cytoplasm] => Arginyl-Valyl-Tryptophan [cytoplasm] + H+ [cytoplasm]
   Genes: Slc15a2

3413. Transport of ArgValTrp, Extracellular (reversible)
   Arginyl-Valyl-Tryptophan [cytoplasm] + H+ [cytoplasm] + 0.70348 prot_Q8VEK9 [cytoplasm] => Arginyl-Valyl-Tryptophan [extracellular] + H+ [extracellular]
   Genes: Slc15a2

3414. Transport of D-Arginine, Extracellular
   D-Arginine [extracellular] => D-Arginine [cytoplasm]

3415. Transport of D-Arginine, Extracellular (reversible)
   D-Arginine [cytoplasm] => D-Arginine [extracellular]

3416. Transport of L-Ascorbate by SVCT1 or SVCT2 transporter
   L-Ascorbate [extracellular] + ATP [cytoplasm] + H2O [cytoplasm] + 2 Sodium [extracellular] + 0.284104 prot_A0A494BAL1 [cytoplasm] => ADP [cytoplasm] + L-Ascorbate [cytoplasm] + H+ [cytoplasm] + 2 Sodium [cytoplasm] + Orthophosphate [cytoplasm]
   Genes: Slc23a1

3417. L-ascorbate transport via proton symport (reversible)
   L-Ascorbate [cytoplasm] + Sodium [cytoplasm] + 0.665427 prot_A2ANL1 [cytoplasm] => L-Ascorbate [extracellular] + Sodium [extracellular]
   Genes: Slc23a2

3418. Transport of L-Ascorbate by SVCT1 or SVCT2 transporter
   L-Ascorbate [extracellular] + ATP [cytoplasm] + H2O [cytoplasm] + 2 Sodium [extracellular] + 0.665427 prot_A2ANL1 [cytoplasm] => ADP [cytoplasm] + L-Ascorbate [cytoplasm] + H+ [cytoplasm] + 2 Sodium [cytoplasm] + Orthophosphate [cytoplasm]
   Genes: Slc23a2

3419. L-ascorbate transport via proton symport (reversible)
   L-Ascorbate [cytoplasm] + Sodium [cytoplasm] + 0.284104 prot_A0A494BAL1 [cytoplasm] => L-Ascorbate [extracellular] + Sodium [extracellular]
   Genes: Slc23a1

3420. L-ascorbate transport via facilitated diffusion
   L-Ascorbate [extracellular] => L-Ascorbate [cytoplasm]

3421. L-ascorbate transport via facilitated diffusion (reversible)
   L-Ascorbate [cytoplasm] => L-Ascorbate [extracellular]

3422. L-ascorbate transport via proton symport
   L-Ascorbate [extracellular] + Sodium [extracellular] + 0.665427 prot_A2ANL1 [cytoplasm] => L-Ascorbate [cytoplasm] + Sodium [cytoplasm]
   Genes: Slc23a2

3423. L-ascorbate transport via proton symport
   L-Ascorbate [extracellular] + Sodium [extracellular] + 0.284104 prot_A0A494BAL1 [cytoplasm] => L-Ascorbate [cytoplasm] + Sodium [cytoplasm]
   Genes: Slc23a1

3424. L-ascorbate transport via proton symport (1:2 ascb/na ratio)
   L-Ascorbate [extracellular] + 2 Sodium [extracellular] + 0.284104 prot_A0A494BAL1 [cytoplasm] => L-Ascorbate [cytoplasm] + 2 Sodium [cytoplasm]
   Genes: Slc23a1

3425. Transport of AsnAsnArg, Extracellular
   Asparaginyl-Asparaginyl-Arginine [extracellular] + H+ [extracellular] + 1.69619 prot_Q14BA3 [cytoplasm] => Asparaginyl-Asparaginyl-Arginine [cytoplasm] + H+ [cytoplasm]
   Genes: Slc15a1

3426. Transport of AsnAsnArg, Extracellular (reversible)
   Asparaginyl-Asparaginyl-Arginine [cytoplasm] + H+ [cytoplasm] + 1.69619 prot_Q14BA3 [cytoplasm] => Asparaginyl-Asparaginyl-Arginine [extracellular] + H+ [extracellular]
   Genes: Slc15a1

3427. Transport of AsnAsnArg, Extracellular
   Asparaginyl-Asparaginyl-Arginine [extracellular] + H+ [extracellular] + 0.184805 prot_Q8VEK9 [cytoplasm] => Asparaginyl-Asparaginyl-Arginine [cytoplasm] + H+ [cytoplasm]
   Genes: Slc15a2

3428. Transport of AsnAsnArg, Extracellular (reversible)
   Asparaginyl-Asparaginyl-Arginine [cytoplasm] + H+ [cytoplasm] + 0.184805 prot_Q8VEK9 [cytoplasm] => Asparaginyl-Asparaginyl-Arginine [extracellular] + H+ [extracellular]
   Genes: Slc15a2

3429. Transport of AsnCysCys, Extracellular
   Asparaginyl-Cysteinyl-Cysteine [extracellular] + H+ [extracellular] + 1.91748 prot_Q14BA3 [cytoplasm] => Asparaginyl-Cysteinyl-Cysteine [cytoplasm] + H+ [cytoplasm]
   Genes: Slc15a1

3430. Transport of AsnCysCys, Extracellular (reversible)
   Asparaginyl-Cysteinyl-Cysteine [cytoplasm] + H+ [cytoplasm] + 1.91748 prot_Q14BA3 [cytoplasm] => Asparaginyl-Cysteinyl-Cysteine [extracellular] + H+ [extracellular]
   Genes: Slc15a1

3431. Transport of AsnCysCys, Extracellular
   Asparaginyl-Cysteinyl-Cysteine [extracellular] + H+ [extracellular] + 0.152527 prot_Q8VEK9 [cytoplasm] => Asparaginyl-Cysteinyl-Cysteine [cytoplasm] + H+ [cytoplasm]
   Genes: Slc15a2

3432. Transport of AsnCysCys, Extracellular (reversible)
   Asparaginyl-Cysteinyl-Cysteine [cytoplasm] + H+ [cytoplasm] + 0.152527 prot_Q8VEK9 [cytoplasm] => Asparaginyl-Cysteinyl-Cysteine [extracellular] + H+ [extracellular]
   Genes: Slc15a2

3433. Transport of AsnMetPro, Extracellular
   Asparaginyl-Methionyl-Proline [extracellular] + H+ [extracellular] + 2.00091 prot_Q14BA3 [cytoplasm] => Asparaginyl-Methionyl-Proline [cytoplasm] + H+ [cytoplasm]
   Genes: Slc15a1

3434. Transport of AsnMetPro, Extracellular (reversible)
   Asparaginyl-Methionyl-Proline [cytoplasm] + H+ [cytoplasm] + 2.00091 prot_Q14BA3 [cytoplasm] => Asparaginyl-Methionyl-Proline [extracellular] + H+ [extracellular]
   Genes: Slc15a1

3435. Transport of AsnMetPro, Extracellular
   Asparaginyl-Methionyl-Proline [extracellular] + H+ [extracellular] + 0.214654 prot_Q8VEK9 [cytoplasm] => Asparaginyl-Methionyl-Proline [cytoplasm] + H+ [cytoplasm]
   Genes: Slc15a2

3436. Transport of AsnMetPro, Extracellular (reversible)
   Asparaginyl-Methionyl-Proline [cytoplasm] + H+ [cytoplasm] + 0.214654 prot_Q8VEK9 [cytoplasm] => Asparaginyl-Methionyl-Proline [extracellular] + H+ [extracellular]
   Genes: Slc15a2

3437. Transport of AsnPheAsp, Extracellular
   Asparaginyl-Phenylalanyl-Aspartate [extracellular] + H+ [extracellular] + 2.35993 prot_Q14BA3 [cytoplasm] => Asparaginyl-Phenylalanyl-Aspartate [cytoplasm] + H+ [cytoplasm]
   Genes: Slc15a1

3438. Transport of AsnPheAsp, Extracellular (reversible)
   Asparaginyl-Phenylalanyl-Aspartate [cytoplasm] + H+ [cytoplasm] + 2.35993 prot_Q14BA3 [cytoplasm] => Asparaginyl-Phenylalanyl-Aspartate [extracellular] + H+ [extracellular]
   Genes: Slc15a1

3439. Transport of AsnPheAsp, Extracellular
   Asparaginyl-Phenylalanyl-Aspartate [extracellular] + H+ [extracellular] + 0.815631 prot_Q8VEK9 [cytoplasm] => Asparaginyl-Phenylalanyl-Aspartate [cytoplasm] + H+ [cytoplasm]
   Genes: Slc15a2

3440. Transport of AsnPheAsp, Extracellular (reversible)
   Asparaginyl-Phenylalanyl-Aspartate [cytoplasm] + H+ [cytoplasm] + 0.815631 prot_Q8VEK9 [cytoplasm] => Asparaginyl-Phenylalanyl-Aspartate [extracellular] + H+ [extracellular]
   Genes: Slc15a2

3441. Transport of AsnPheCys, Extracellular
   Asparaginyl-Phenylalanyl-Cysteine [extracellular] + H+ [extracellular] + 1.42874 prot_Q14BA3 [cytoplasm] => Asparaginyl-Phenylalanyl-Cysteine [cytoplasm] + H+ [cytoplasm]
   Genes: Slc15a1

3442. Transport of AsnPheCys, Extracellular (reversible)
   Asparaginyl-Phenylalanyl-Cysteine [cytoplasm] + H+ [cytoplasm] + 1.42874 prot_Q14BA3 [cytoplasm] => Asparaginyl-Phenylalanyl-Cysteine [extracellular] + H+ [extracellular]
   Genes: Slc15a1

3443. Transport of AsnPheCys, Extracellular
   Asparaginyl-Phenylalanyl-Cysteine [extracellular] + H+ [extracellular] + 0.126719 prot_Q8VEK9 [cytoplasm] => Asparaginyl-Phenylalanyl-Cysteine [cytoplasm] + H+ [cytoplasm]
   Genes: Slc15a2

3444. Transport of AsnPheCys, Extracellular (reversible)
   Asparaginyl-Phenylalanyl-Cysteine [cytoplasm] + H+ [cytoplasm] + 0.126719 prot_Q8VEK9 [cytoplasm] => Asparaginyl-Phenylalanyl-Cysteine [extracellular] + H+ [extracellular]
   Genes: Slc15a2

3445. Transport of AsntyrGly, Extracellular
   Asparaginyl-Tyrosyl-Glycine [extracellular] + H+ [extracellular] + 0.724593 prot_Q14BA3 [cytoplasm] => Asparaginyl-Tyrosyl-Glycine [cytoplasm] + H+ [cytoplasm]
   Genes: Slc15a1

3446. Transport of AsntyrGly, Extracellular (reversible)
   Asparaginyl-Tyrosyl-Glycine [cytoplasm] + H+ [cytoplasm] + 0.724593 prot_Q14BA3 [cytoplasm] => Asparaginyl-Tyrosyl-Glycine [extracellular] + H+ [extracellular]
   Genes: Slc15a1

3447. Transport of AsntyrGly, Extracellular
   Asparaginyl-Tyrosyl-Glycine [extracellular] + H+ [extracellular] + 0.0667735 prot_Q8VEK9 [cytoplasm] => Asparaginyl-Tyrosyl-Glycine [cytoplasm] + H+ [cytoplasm]
   Genes: Slc15a2

3448. Transport of AsntyrGly, Extracellular (reversible)
   Asparaginyl-Tyrosyl-Glycine [cytoplasm] + H+ [cytoplasm] + 0.0667735 prot_Q8VEK9 [cytoplasm] => Asparaginyl-Tyrosyl-Glycine [extracellular] + H+ [extracellular]
   Genes: Slc15a2

3449. Transport of AsntyrPhe, Extracellular
   Asparaginyl-Tyrosyl-Phenylalanine [extracellular] + H+ [extracellular] + 1.19647 prot_Q14BA3 [cytoplasm] => Asparaginyl-Tyrosyl-Phenylalanine [cytoplasm] + H+ [cytoplasm]
   Genes: Slc15a1

3450. Transport of AsntyrPhe, Extracellular (reversible)
   Asparaginyl-Tyrosyl-Phenylalanine [cytoplasm] + H+ [cytoplasm] + 1.19647 prot_Q14BA3 [cytoplasm] => Asparaginyl-Tyrosyl-Phenylalanine [extracellular] + H+ [extracellular]
   Genes: Slc15a1

3451. Transport of AsntyrPhe, Extracellular
   Asparaginyl-Tyrosyl-Phenylalanine [extracellular] + H+ [extracellular] + 0.124443 prot_Q8VEK9 [cytoplasm] => Asparaginyl-Tyrosyl-Phenylalanine [cytoplasm] + H+ [cytoplasm]
   Genes: Slc15a2

3452. Transport of AsntyrPhe, Extracellular (reversible)
   Asparaginyl-Tyrosyl-Phenylalanine [cytoplasm] + H+ [cytoplasm] + 0.124443 prot_Q8VEK9 [cytoplasm] => Asparaginyl-Tyrosyl-Phenylalanine [extracellular] + H+ [extracellular]
   Genes: Slc15a2

3453. Transport of AsntyrThr, Extracellular
   Asparaginyl-Tyrosyl-Threonine [extracellular] + H+ [extracellular] + 1.60688 prot_Q14BA3 [cytoplasm] => Asparaginyl-Tyrosyl-Threonine [cytoplasm] + H+ [cytoplasm]
   Genes: Slc15a1

3454. Transport of AsntyrThr, Extracellular (reversible)
   Asparaginyl-Tyrosyl-Threonine [cytoplasm] + H+ [cytoplasm] + 1.60688 prot_Q14BA3 [cytoplasm] => Asparaginyl-Tyrosyl-Threonine [extracellular] + H+ [extracellular]
   Genes: Slc15a1

3455. Transport of AsntyrThr, Extracellular
   Asparaginyl-Tyrosyl-Threonine [extracellular] + H+ [extracellular] + 0.16711 prot_Q8VEK9 [cytoplasm] => Asparaginyl-Tyrosyl-Threonine [cytoplasm] + H+ [cytoplasm]
   Genes: Slc15a2

3456. Transport of AsntyrThr, Extracellular (reversible)
   Asparaginyl-Tyrosyl-Threonine [cytoplasm] + H+ [cytoplasm] + 0.16711 prot_Q8VEK9 [cytoplasm] => Asparaginyl-Tyrosyl-Threonine [extracellular] + H+ [extracellular]
   Genes: Slc15a2

3457. Transport of AspAlaArg, Extracellular
   Asparaginyl-Alanyl-Arginine [extracellular] + H+ [extracellular] + 1.48209 prot_Q14BA3 [cytoplasm] => Asparaginyl-Alanyl-Arginine [cytoplasm] + H+ [cytoplasm]
   Genes: Slc15a1

3458. Transport of AspAlaArg, Extracellular (reversible)
   Asparaginyl-Alanyl-Arginine [cytoplasm] + H+ [cytoplasm] + 1.48209 prot_Q14BA3 [cytoplasm] => Asparaginyl-Alanyl-Arginine [extracellular] + H+ [extracellular]
   Genes: Slc15a1

3459. Transport of AspAlaArg, Extracellular
   Asparaginyl-Alanyl-Arginine [extracellular] + H+ [extracellular] + 0.146623 prot_Q8VEK9 [cytoplasm] => Asparaginyl-Alanyl-Arginine [cytoplasm] + H+ [cytoplasm]
   Genes: Slc15a2

3460. Transport of AspAlaArg, Extracellular (reversible)
   Asparaginyl-Alanyl-Arginine [cytoplasm] + H+ [cytoplasm] + 0.146623 prot_Q8VEK9 [cytoplasm] => Asparaginyl-Alanyl-Arginine [extracellular] + H+ [extracellular]
   Genes: Slc15a2

3461. Transport of AspAsnGlu, Extracellular
   Aspartyl-Asparaginyl-Glutamate [extracellular] + H+ [extracellular] + 2.35993 prot_Q14BA3 [cytoplasm] => Aspartyl-Asparaginyl-Glutamate [cytoplasm] + H+ [cytoplasm]
   Genes: Slc15a1

3462. Transport of AspAsnGlu, Extracellular (reversible)
   Aspartyl-Asparaginyl-Glutamate [cytoplasm] + H+ [cytoplasm] + 2.35993 prot_Q14BA3 [cytoplasm] => Aspartyl-Asparaginyl-Glutamate [extracellular] + H+ [extracellular]
   Genes: Slc15a1

3463. Transport of AspAsnGlu, Extracellular
   Aspartyl-Asparaginyl-Glutamate [extracellular] + H+ [extracellular] + 0.815631 prot_Q8VEK9 [cytoplasm] => Aspartyl-Asparaginyl-Glutamate [cytoplasm] + H+ [cytoplasm]
   Genes: Slc15a2

3464. Transport of AspAsnGlu, Extracellular (reversible)
   Aspartyl-Asparaginyl-Glutamate [cytoplasm] + H+ [cytoplasm] + 0.815631 prot_Q8VEK9 [cytoplasm] => Aspartyl-Asparaginyl-Glutamate [extracellular] + H+ [extracellular]
   Genes: Slc15a2

3465. Transport of AspGluPro, Extracellular
   Aspartyl-Glutamyl-Proline [extracellular] + H+ [extracellular] + 2.4534 prot_Q14BA3 [cytoplasm] => Aspartyl-Glutamyl-Proline [cytoplasm] + H+ [cytoplasm]
   Genes: Slc15a1

3466. Transport of AspGluPro, Extracellular (reversible)
   Aspartyl-Glutamyl-Proline [cytoplasm] + H+ [cytoplasm] + 2.4534 prot_Q14BA3 [cytoplasm] => Aspartyl-Glutamyl-Proline [extracellular] + H+ [extracellular]
   Genes: Slc15a1

3467. Transport of AspGluPro, Extracellular
   Aspartyl-Glutamyl-Proline [extracellular] + H+ [extracellular] + 0.325059 prot_Q8VEK9 [cytoplasm] => Aspartyl-Glutamyl-Proline [cytoplasm] + H+ [cytoplasm]
   Genes: Slc15a2

3468. Transport of AspGluPro, Extracellular (reversible)
   Aspartyl-Glutamyl-Proline [cytoplasm] + H+ [cytoplasm] + 0.325059 prot_Q8VEK9 [cytoplasm] => Aspartyl-Glutamyl-Proline [extracellular] + H+ [extracellular]
   Genes: Slc15a2

3469. Transport of AspGluTrp, Extracellular
   Aspartyl-Glutamyl-Tryptophan [extracellular] + H+ [extracellular] + 3.18991 prot_Q14BA3 [cytoplasm] => Aspartyl-Glutamyl-Tryptophan [cytoplasm] + H+ [cytoplasm]
   Genes: Slc15a1

3470. Transport of AspGluTrp, Extracellular (reversible)
   Aspartyl-Glutamyl-Tryptophan [cytoplasm] + H+ [cytoplasm] + 3.18991 prot_Q14BA3 [cytoplasm] => Aspartyl-Glutamyl-Tryptophan [extracellular] + H+ [extracellular]
   Genes: Slc15a1

3471. Transport of AspGluTrp, Extracellular
   Aspartyl-Glutamyl-Tryptophan [extracellular] + H+ [extracellular] + 0.546142 prot_Q8VEK9 [cytoplasm] => Aspartyl-Glutamyl-Tryptophan [cytoplasm] + H+ [cytoplasm]
   Genes: Slc15a2

3472. Transport of AspGluTrp, Extracellular (reversible)
   Aspartyl-Glutamyl-Tryptophan [cytoplasm] + H+ [cytoplasm] + 0.546142 prot_Q8VEK9 [cytoplasm] => Aspartyl-Glutamyl-Tryptophan [extracellular] + H+ [extracellular]
   Genes: Slc15a2

3473. Transport of AspGlu, Extracellular
   Aspartyl-Glutamate [extracellular] + H+ [extracellular] + 2.35341 prot_Q14BA3 [cytoplasm] => Aspartyl-Glutamate [cytoplasm] + H+ [cytoplasm]
   Genes: Slc15a1

3474. Transport of AspGlu, Extracellular (reversible)
   Aspartyl-Glutamate [cytoplasm] + H+ [cytoplasm] + 2.35341 prot_Q14BA3 [cytoplasm] => Aspartyl-Glutamate [extracellular] + H+ [extracellular]
   Genes: Slc15a1

3475. Transport of AspGlu, Extracellular
   Aspartyl-Glutamate [extracellular] + H+ [extracellular] + 0.200903 prot_Q8VEK9 [cytoplasm] => Aspartyl-Glutamate [cytoplasm] + H+ [cytoplasm]
   Genes: Slc15a2

3476. Transport of AspGlu, Extracellular (reversible)
   Aspartyl-Glutamate [cytoplasm] + H+ [cytoplasm] + 0.200903 prot_Q8VEK9 [cytoplasm] => Aspartyl-Glutamate [extracellular] + H+ [extracellular]
   Genes: Slc15a2

3477. Transport of AspHisCys, Extracellular
   Aspartyl-Histidyl-Cysteine [extracellular] + H+ [extracellular] + 3.50489 prot_Q14BA3 [cytoplasm] => Aspartyl-Histidyl-Cysteine [cytoplasm] + H+ [cytoplasm]
   Genes: Slc15a1

3478. Transport of AspHisCys, Extracellular (reversible)
   Aspartyl-Histidyl-Cysteine [cytoplasm] + H+ [cytoplasm] + 3.50489 prot_Q14BA3 [cytoplasm] => Aspartyl-Histidyl-Cysteine [extracellular] + H+ [extracellular]
   Genes: Slc15a1

3479. Transport of AspHisCys, Extracellular
   Aspartyl-Histidyl-Cysteine [extracellular] + H+ [extracellular] + 0.294227 prot_Q8VEK9 [cytoplasm] => Aspartyl-Histidyl-Cysteine [cytoplasm] + H+ [cytoplasm]
   Genes: Slc15a2

3480. Transport of AspHisCys, Extracellular (reversible)
   Aspartyl-Histidyl-Cysteine [cytoplasm] + H+ [cytoplasm] + 0.294227 prot_Q8VEK9 [cytoplasm] => Aspartyl-Histidyl-Cysteine [extracellular] + H+ [extracellular]
   Genes: Slc15a2

3481. Transport of AspHisPro, Extracellular
   Aspartyl-Histidyl-Proline [extracellular] + H+ [extracellular] + 2.27098 prot_Q14BA3 [cytoplasm] => Aspartyl-Histidyl-Proline [cytoplasm] + H+ [cytoplasm]
   Genes: Slc15a1

3482. Transport of AspHisPro, Extracellular (reversible)
   Aspartyl-Histidyl-Proline [cytoplasm] + H+ [cytoplasm] + 2.27098 prot_Q14BA3 [cytoplasm] => Aspartyl-Histidyl-Proline [extracellular] + H+ [extracellular]
   Genes: Slc15a1

3483. Transport of AspHisPro, Extracellular
   Aspartyl-Histidyl-Proline [extracellular] + H+ [extracellular] + 0.227813 prot_Q8VEK9 [cytoplasm] => Aspartyl-Histidyl-Proline [cytoplasm] + H+ [cytoplasm]
   Genes: Slc15a2

3484. Transport of AspHisPro, Extracellular (reversible)
   Aspartyl-Histidyl-Proline [cytoplasm] + H+ [cytoplasm] + 0.227813 prot_Q8VEK9 [cytoplasm] => Aspartyl-Histidyl-Proline [extracellular] + H+ [extracellular]
   Genes: Slc15a2

3485. Transport of AspLysGlu, Extracellular
   Aspartyl-Lysyl-Glutamate [extracellular] + H+ [extracellular] + 2.35993 prot_Q14BA3 [cytoplasm] => Aspartyl-Lysyl-Glutamate [cytoplasm] + H+ [cytoplasm]
   Genes: Slc15a1

3486. Transport of AspLysGlu, Extracellular (reversible)
   Aspartyl-Lysyl-Glutamate [cytoplasm] + H+ [cytoplasm] + 2.35993 prot_Q14BA3 [cytoplasm] => Aspartyl-Lysyl-Glutamate [extracellular] + H+ [extracellular]
   Genes: Slc15a1

3487. Transport of AspLysGlu, Extracellular
   Aspartyl-Lysyl-Glutamate [extracellular] + H+ [extracellular] + 0.815631 prot_Q8VEK9 [cytoplasm] => Aspartyl-Lysyl-Glutamate [cytoplasm] + H+ [cytoplasm]
   Genes: Slc15a2

3488. Transport of AspLysGlu, Extracellular (reversible)
   Aspartyl-Lysyl-Glutamate [cytoplasm] + H+ [cytoplasm] + 0.815631 prot_Q8VEK9 [cytoplasm] => Aspartyl-Lysyl-Glutamate [extracellular] + H+ [extracellular]
   Genes: Slc15a2

3489. Transport of AspLysHis, Extracellular
   Aspartyl-Lysyl-Histidine [extracellular] + H+ [extracellular] + 3.71169 prot_Q14BA3 [cytoplasm] => Aspartyl-Lysyl-Histidine [cytoplasm] + H+ [cytoplasm]
   Genes: Slc15a1

3490. Transport of AspLysHis, Extracellular (reversible)
   Aspartyl-Lysyl-Histidine [cytoplasm] + H+ [cytoplasm] + 3.71169 prot_Q14BA3 [cytoplasm] => Aspartyl-Lysyl-Histidine [extracellular] + H+ [extracellular]
   Genes: Slc15a1

3491. Transport of AspLysHis, Extracellular
   Aspartyl-Lysyl-Histidine [extracellular] + H+ [extracellular] + 0.6731 prot_Q8VEK9 [cytoplasm] => Aspartyl-Lysyl-Histidine [cytoplasm] + H+ [cytoplasm]
   Genes: Slc15a2

3492. Transport of AspLysHis, Extracellular (reversible)
   Aspartyl-Lysyl-Histidine [cytoplasm] + H+ [cytoplasm] + 0.6731 prot_Q8VEK9 [cytoplasm] => Aspartyl-Lysyl-Histidine [extracellular] + H+ [extracellular]
   Genes: Slc15a2

3493. Transport of AspMetAsp, Extracellular
   Aspartyl-Methionyl-Aspartate [extracellular] + H+ [extracellular] + 2.35993 prot_Q14BA3 [cytoplasm] => Aspartyl-Methionyl-Aspartate [cytoplasm] + H+ [cytoplasm]
   Genes: Slc15a1

3494. Transport of AspMetAsp, Extracellular (reversible)
   Aspartyl-Methionyl-Aspartate [cytoplasm] + H+ [cytoplasm] + 2.35993 prot_Q14BA3 [cytoplasm] => Aspartyl-Methionyl-Aspartate [extracellular] + H+ [extracellular]
   Genes: Slc15a1

3495. Transport of AspMetAsp, Extracellular
   Aspartyl-Methionyl-Aspartate [extracellular] + H+ [extracellular] + 0.815631 prot_Q8VEK9 [cytoplasm] => Aspartyl-Methionyl-Aspartate [cytoplasm] + H+ [cytoplasm]
   Genes: Slc15a2

3496. Transport of AspMetAsp, Extracellular (reversible)
   Aspartyl-Methionyl-Aspartate [cytoplasm] + H+ [cytoplasm] + 0.815631 prot_Q8VEK9 [cytoplasm] => Aspartyl-Methionyl-Aspartate [extracellular] + H+ [extracellular]
   Genes: Slc15a2

3497. Transport of AspProLys, Extracellular
   Aspartyl-Prolyl-Lysine [extracellular] + H+ [extracellular] + 2.93097 prot_Q14BA3 [cytoplasm] => Aspartyl-Prolyl-Lysine [cytoplasm] + H+ [cytoplasm]
   Genes: Slc15a1

3498. Transport of AspProLys, Extracellular (reversible)
   Aspartyl-Prolyl-Lysine [cytoplasm] + H+ [cytoplasm] + 2.93097 prot_Q14BA3 [cytoplasm] => Aspartyl-Prolyl-Lysine [extracellular] + H+ [extracellular]
   Genes: Slc15a1

3499. Transport of AspProLys, Extracellular
   Aspartyl-Prolyl-Lysine [extracellular] + H+ [extracellular] + 0.317341 prot_Q8VEK9 [cytoplasm] => Aspartyl-Prolyl-Lysine [cytoplasm] + H+ [cytoplasm]
   Genes: Slc15a2

3500. Transport of AspProLys, Extracellular (reversible)
   Aspartyl-Prolyl-Lysine [cytoplasm] + H+ [cytoplasm] + 0.317341 prot_Q8VEK9 [cytoplasm] => Aspartyl-Prolyl-Lysine [extracellular] + H+ [extracellular]
   Genes: Slc15a2

3501. Transport of AspValAsn, Extracellular
   Aspartyl-Valyl-Asparagine [extracellular] + H+ [extracellular] + 2.94497 prot_Q14BA3 [cytoplasm] => Aspartyl-Valyl-Asparagine [cytoplasm] + H+ [cytoplasm]
   Genes: Slc15a1

3502. Transport of AspValAsn, Extracellular (reversible)
   Aspartyl-Valyl-Asparagine [cytoplasm] + H+ [cytoplasm] + 2.94497 prot_Q14BA3 [cytoplasm] => Aspartyl-Valyl-Asparagine [extracellular] + H+ [extracellular]
   Genes: Slc15a1

3503. Transport of AspValAsn, Extracellular
   Aspartyl-Valyl-Asparagine [extracellular] + H+ [extracellular] + 0.490347 prot_Q8VEK9 [cytoplasm] => Aspartyl-Valyl-Asparagine [cytoplasm] + H+ [cytoplasm]
   Genes: Slc15a2

3504. Transport of AspValAsn, Extracellular (reversible)
   Aspartyl-Valyl-Asparagine [cytoplasm] + H+ [cytoplasm] + 0.490347 prot_Q8VEK9 [cytoplasm] => Aspartyl-Valyl-Asparagine [extracellular] + H+ [extracellular]
   Genes: Slc15a2

3505. Alpha-Tocopherol (Vit. E) transport
   (+)-Alpha-Tocopherol [extracellular] + 0.103075 prot_F7C5U2 [cytoplasm] + 0.808091 prot_Z4YJC9 [cytoplasm] => (+)-Alpha-Tocopherol [cytoplasm]
   Genes: Scarb1 and Npc1l1

3506. Efflux of alpha-Tocopherol into the lyphatics in chylomicrons
   ATP [cytoplasm] + (+)-Alpha-Tocopherol [cytoplasm] + H2O [cytoplasm] + 82.0875 prot_Q8BPY1 [cytoplasm] => ADP [cytoplasm] + (+)-Alpha-Tocopherol [extracellular] + H+ [cytoplasm] + Orthophosphate [cytoplasm]
   Genes: Abca1

3507. Transport of Hippurate (Benzoylglycine), Extracellular
   N-Benzoylglycinate [cytoplasm] => N-Benzoylglycinate [extracellular]

3508. Transport of Hippurate (Benzoylglycine), Extracellular (reversible)
   N-Benzoylglycinate [extracellular] => N-Benzoylglycinate [cytoplasm]

3509. Transport of Biliverdin
   Biliverdin [cytoplasm] + Sodium [cytoplasm] => Biliverdin [extracellular] + Sodium [extracellular]

3510. Transport of Biliverdin (reversible)
   Biliverdin [extracellular] + Sodium [extracellular] => Biliverdin [cytoplasm] + Sodium [cytoplasm]

3511. Release of biotin across the basolatral membrane
   Biotin [cytoplasm] => Biotin [extracellular]

3512. Biotin uptake
   Biotin [extracellular] + H+ [extracellular] + 37.9784 prot_P53986 [cytoplasm] => Biotin [cytoplasm] + H+ [cytoplasm]
   Genes: Slc16a1

3513. Biotin uptake (reversible)
   Biotin [cytoplasm] + H+ [cytoplasm] + 37.9784 prot_P53986 [cytoplasm] => Biotin [extracellular] + H+ [extracellular]
   Genes: Slc16a1

3514. Biotin transport via sodium symport
   ATP [cytoplasm] + Biotin [extracellular] + H2O [cytoplasm] + 2 Sodium [extracellular] + 353.149 prot_Q3TY45 [cytoplasm] => ADP [cytoplasm] + Biotin [cytoplasm] + H+ [cytoplasm] + 2 Sodium [cytoplasm] + Orthophosphate [cytoplasm]
   Genes: Slc5a6

3515. Biotin Transport via Sodium Symport
   ATP [cytoplasm] + Biotin [extracellular] + H2O [cytoplasm] + Sodium [extracellular] + 353.149 prot_Q3TY45 [cytoplasm] => ADP [cytoplasm] + Biotin [cytoplasm] + H+ [cytoplasm] + Sodium [cytoplasm] + Orthophosphate [cytoplasm]
   Genes: Slc5a6

3516. Biotin uptake (antiport)
   Biotin [extracellular] + H+ [cytoplasm] + 10.7009 prot_Q99PL8 [cytoplasm] => Biotin [cytoplasm] + H+ [extracellular]
   Genes: Slc19a3

3517. HMR 9609
   Biotin [extracellular] + 2 Sodium [extracellular] + 353.149 prot_Q3TY45 [cytoplasm] => Biotin [cytoplasm] + 2 Sodium [cytoplasm]
   Genes: Slc5a6

3518. Benzoate transport (diffusion)
   Benzoate [extracellular] => Benzoate [cytoplasm]

3519. Benzoate transport (diffusion) (reversible)
   Benzoate [cytoplasm] => Benzoate [extracellular]

3520. (S)-2-Aminobutanoate
   (S)-2-Aminobutanoate [cytoplasm] => (S)-2-Aminobutanoate [extracellular]

3521. (S)-2-Aminobutanoate (reversible)
   (S)-2-Aminobutanoate [extracellular] => (S)-2-Aminobutanoate [cytoplasm]

3522. Transport of N-Acetylmethionine, Extracellular
   N-Acetylmethionine [cytoplasm] + Sodium [cytoplasm] + 5.14004 prot_Q91Y63 [cytoplasm] => N-Acetylmethionine [extracellular] + Sodium [extracellular]
   Genes: Slc13a3

3523. Transport of N-Acetylmethionine, Extracellular (reversible)
   N-Acetylmethionine [extracellular] + Sodium [extracellular] + 5.14004 prot_Q91Y63 [cytoplasm] => N-Acetylmethionine [cytoplasm] + Sodium [cytoplasm]
   Genes: Slc13a3

3524. Transport of 13(S)-HPODE, Active
   13-L-Hydroperoxylinoleic Acid [cytoplasm] + ATP [cytoplasm] + H2O [cytoplasm] => 13-L-Hydroperoxylinoleic Acid [extracellular] + ADP [cytoplasm] + H+ [cytoplasm] + Orthophosphate [cytoplasm]

3525. Transport of 13(S)-HPODE, Diffusion (reversible)
   13-L-Hydroperoxylinoleic Acid [extracellular] => 13-L-Hydroperoxylinoleic Acid [cytoplasm]

3526. Transport of 13(S)-HPODE, Diffusion
   13-L-Hydroperoxylinoleic Acid [cytoplasm] => 13-L-Hydroperoxylinoleic Acid [extracellular]

3527. Transport of 5(S)-HETE, Active Transport
   5-Hydroxyeicosatetraenoate [cytoplasm] + ATP [cytoplasm] + H2O [cytoplasm] => 5-Hydroxyeicosatetraenoate [extracellular] + ADP [cytoplasm] + H+ [cytoplasm] + Orthophosphate [cytoplasm]

3528. Transport of 5(S)-HETE, Diffusion (reversible)
   5-Hydroxyeicosatetraenoate [extracellular] => 5-Hydroxyeicosatetraenoate [cytoplasm]

3529. Transport of 5(S)-HETE, Diffusion
   5-Hydroxyeicosatetraenoate [cytoplasm] => 5-Hydroxyeicosatetraenoate [extracellular]

3530. Transport of 16Alpha-Hydroxyestrone
   16Alpha-Hydroxyestrone [cytoplasm] => 16Alpha-Hydroxyestrone [extracellular]

3531. Transport of 16Alpha-Hydroxyestrone (reversible)
   16Alpha-Hydroxyestrone [extracellular] => 16Alpha-Hydroxyestrone [cytoplasm]

3532. Transport of Taurodeoxycholate
   ATP [cytoplasm] + H2O [cytoplasm] + 229.929 prot_Q9JL39 [cytoplasm] + Taurodeoxycholic Acid [cytoplasm] => ADP [cytoplasm] + H+ [cytoplasm] + Orthophosphate [cytoplasm] + Taurodeoxycholic Acid [extracellular]
   Genes: Abcb11

3533. Transport of Taurodeoxycholate
   ATP [cytoplasm] + H2O [cytoplasm] + 0.923876 prot_Q9CVX4 [cytoplasm] + Taurodeoxycholic Acid [cytoplasm] => ADP [cytoplasm] + H+ [cytoplasm] + Orthophosphate [cytoplasm] + Taurodeoxycholic Acid [extracellular]
   Genes: Abcc3

3534. Assumed Passive Diffusion into Extracellular Space
   Uroporphyrin I [cytoplasm] => Uroporphyrin I [extracellular]

3535. Assumed Passive Diffusion into Extracellular Space (reversible)
   Uroporphyrin I [extracellular] => Uroporphyrin I [cytoplasm]

3536. Transport of Lipoxin A4, Proton Symport
   Lipoxin A4 [cytoplasm] + H+ [cytoplasm] => Lipoxin A4 [extracellular] + H+ [extracellular]

3537. Transport of Lipoxin A4, Proton Symport (reversible)
   Lipoxin A4 [extracellular] + H+ [extracellular] => Lipoxin A4 [cytoplasm] + H+ [cytoplasm]

3538. Transport of Lipoxin B4, Proton Symport
   Lipoxin B4 [cytoplasm] + H+ [cytoplasm] => Lipoxin B4 [extracellular] + H+ [extracellular]

3539. Transport of Lipoxin B4, Proton Symport (reversible)
   Lipoxin B4 [extracellular] + H+ [extracellular] => Lipoxin B4 [cytoplasm] + H+ [cytoplasm]

3540. Facilitated Diffusion Through Uniport Oct2 into Extracellular Space
   (-)-Salsolinol [cytoplasm] + 11.541 prot_O70577 [cytoplasm] => (-)-Salsolinol [extracellular]
   Genes: Slc22a2

3541. Facilitated Diffusion Through Uniport Oct2 into Extracellular Space (reversible)
   (-)-Salsolinol [extracellular] + 11.541 prot_O70577 [cytoplasm] => (-)-Salsolinol [cytoplasm]
   Genes: Slc22a2

3542. Assumed Passive Diffusion into Extracellular Space
   Picolinic Acid [cytoplasm] => Picolinic Acid [extracellular]

3543. Assumed Passive Diffusion into Extracellular Space (reversible)
   Picolinic Acid [extracellular] => Picolinic Acid [cytoplasm]

3544. Transport of Anandamide, Diffusion
   Anandamide [cytoplasm] => Anandamide [extracellular]

3545. Transport of Anandamide, Diffusion (reversible)
   Anandamide [extracellular] => Anandamide [cytoplasm]

3546. Assumed Passive Diffusion into Extracellular Space
   2-Arachidonoylglycerol [cytoplasm] => 2-Arachidonoylglycerol [extracellular]

3547. Assumed Passive Diffusion into Extracellular Space (reversible)
   2-Arachidonoylglycerol [extracellular] => 2-Arachidonoylglycerol [cytoplasm]

3548. Transport of 5, 6-EET, Active Transport
   5,6-Epoxy-8,11,14-eicosatrienoic Acid [cytoplasm] + ATP [cytoplasm] + H2O [cytoplasm] => 5,6-Epoxy-8,11,14-eicosatrienoic Acid [extracellular] + ADP [cytoplasm] + H+ [cytoplasm] + Orthophosphate [cytoplasm]

3549. Transport of 5, 6-EET, Diffusion (reversible)
   5,6-Epoxy-8,11,14-eicosatrienoic Acid [extracellular] => 5,6-Epoxy-8,11,14-eicosatrienoic Acid [cytoplasm]

3550. Transport of 5, 6-EET, Diffusion
   5,6-Epoxy-8,11,14-eicosatrienoic Acid [cytoplasm] => 5,6-Epoxy-8,11,14-eicosatrienoic Acid [extracellular]

3551. Transport of 8, 9-EET, Diffusion
   8,9-Epoxyeicosatrienoic Acid [cytoplasm] => 8,9-Epoxyeicosatrienoic Acid [extracellular]

3552. Transport of 8, 9-EET, Diffusion (reversible)
   8,9-Epoxyeicosatrienoic Acid [extracellular] => 8,9-Epoxyeicosatrienoic Acid [cytoplasm]

3553. Transport of 8, 9-EET, Active Transport
   8,9-Epoxyeicosatrienoic Acid [cytoplasm] + ATP [cytoplasm] + H2O [cytoplasm] => 8,9-Epoxyeicosatrienoic Acid [extracellular] + ADP [cytoplasm] + H+ [cytoplasm] + Orthophosphate [cytoplasm]

3554. Transport of 11, 12-EET, FATP
   11,12-Epoxyeicosatrienoic Acid [cytoplasm] + ATP [cytoplasm] + H2O [cytoplasm] => 11,12-Epoxyeicosatrienoic Acid [extracellular] + ADP [cytoplasm] + H+ [cytoplasm] + Orthophosphate [cytoplasm]

3555. Transport of 11, 12-EET, Diffusion
   11,12-Epoxyeicosatrienoic Acid [extracellular] => 11,12-Epoxyeicosatrienoic Acid [cytoplasm]

3556. Transport of 14, 15-EET, Active Transport
   14,15-Epoxy-5,8,11-Eicosatrienoic Acid [cytoplasm] + ATP [cytoplasm] + H2O [cytoplasm] => 14,15-Epoxy-5,8,11-Eicosatrienoic Acid [extracellular] + ADP [cytoplasm] + H+ [cytoplasm] + Orthophosphate [cytoplasm]

3557. Transport of 14, 15-EET, Diffusion
   14,15-Epoxy-5,8,11-Eicosatrienoic Acid [extracellular] => 14,15-Epoxy-5,8,11-Eicosatrienoic Acid [cytoplasm]

3558. Transport of 9 (10)-Epome, Active Transport
   9,10-Epoxyoctadecenoic acid (9(10)-EpOME) [cytoplasm] + ATP [cytoplasm] + H2O [cytoplasm] => 9,10-Epoxyoctadecenoic acid (9(10)-EpOME) [extracellular] + ADP [cytoplasm] + H+ [cytoplasm] + Orthophosphate [cytoplasm]

3559. Transport of 9 (10)-Epome, Diffusion (reversible)
   9,10-Epoxyoctadecenoic acid (9(10)-EpOME) [extracellular] => 9,10-Epoxyoctadecenoic acid (9(10)-EpOME) [cytoplasm]

3560. Transport of 9 (10)-Epome, Diffusion
   9,10-Epoxyoctadecenoic acid (9(10)-EpOME) [cytoplasm] => 9,10-Epoxyoctadecenoic acid (9(10)-EpOME) [extracellular]

3561. Transport of 12 (13)-Epome, FATP
   (9Z)-12,13-Epoxyoctadecenoic acid (12(13)-EpOME) [cytoplasm] + ATP [cytoplasm] + H2O [cytoplasm] => (9Z)-12,13-Epoxyoctadecenoic acid (12(13)-EpOME) [extracellular] + ADP [cytoplasm] + H+ [cytoplasm] + Orthophosphate [cytoplasm]

3562. Transport of 12 (13)-Epome, Diffusion (reversible)
   (9Z)-12,13-Epoxyoctadecenoic acid (12(13)-EpOME) [extracellular] => (9Z)-12,13-Epoxyoctadecenoic acid (12(13)-EpOME) [cytoplasm]

3563. Transport of 12 (13)-Epome, Diffusion
   (9Z)-12,13-Epoxyoctadecenoic acid (12(13)-EpOME) [cytoplasm] => (9Z)-12,13-Epoxyoctadecenoic acid (12(13)-EpOME) [extracellular]

3564. Glucuronidated bile acid excretion (CA-24G)
   ATP [cytoplasm] + Cholic acid-24glucuronide, CA-24G [cytoplasm] + H2O [cytoplasm] + 0.645428 prot_Q9CVX4 [cytoplasm] => ADP [cytoplasm] + Cholic acid-24glucuronide, CA-24G [extracellular] + H+ [cytoplasm] + Orthophosphate [cytoplasm]
   Genes: Abcc3

3565. Glucuronidated bile acid excretion (CA-24G)
   ATP [cytoplasm] + Cholic acid-24glucuronide, CA-24G [cytoplasm] + H2O [cytoplasm] + 0.314753 prot_Q9JL42 [cytoplasm] => ADP [cytoplasm] + Cholic acid-24glucuronide, CA-24G [extracellular] + H+ [cytoplasm] + Orthophosphate [cytoplasm]
   Genes: Abcc2

3566. Glucuronidated bile acid excretion (CA-24G)
   ATP [cytoplasm] + Cholic acid-24glucuronide, CA-24G [cytoplasm] + H2O [cytoplasm] + 0.522656 prot_A0A0N4SWA2 [cytoplasm] => ADP [cytoplasm] + Cholic acid-24glucuronide, CA-24G [extracellular] + H+ [cytoplasm] + Orthophosphate [cytoplasm]
   Genes: Abcg2

3567. Glucuronidated Compound Transport (CA-24G)
   Cholic acid-24glucuronide, CA-24G [cytoplasm] => Cholic acid-24glucuronide, CA-24G [endoplasmic_reticulum]

3568. Glucuronidated Compound Transport (CA-24G) (reversible)
   Cholic acid-24glucuronide, CA-24G [endoplasmic_reticulum] => Cholic acid-24glucuronide, CA-24G [cytoplasm]

3569. Transport of Carnosine
   Carnosine [extracellular] => Carnosine [cytoplasm]